Lactobacillus helveticus strain AJT (Tjmoutinho/Lactobacillus): Streptomycin biosynthesis
Organism: Lactobacillus helveticus
5 reactions and 6 genes.
The model file names no subsystems; reactions are grouped by the subsystem or pathway that their identifiers have in BiGG, VMH, KEGG or MetaCyc, so a group may be only a fragment of its pathway.

1. dTTP:alpha-D-glucose-1-phosphate thymidylyltransferase (rxn01675_c), EC 2.7.7.24
   Glucose-1-phosphate + TTP <=> PPi + dTDPglucose  (cytosol)
   Genes: 1587__SBML_DOT5SBML_DOT__peg_._1564

2. dTDPglucose 4,6-hydro-lyase (rxn01997_c), EC 4.2.1.46
   dTDPglucose => H2O + dTDP-4-oxo-6-deoxy-D-glucose  (cytosol)
   Genes: 1587__SBML_DOT5SBML_DOT__peg_._1563

3. dTDP-4-dehydro-6-deoxy-D-glucose 3,5-epimerase (rxn02000_c), EC 5.1.3.13
   dTDP-4-oxo-6-deoxy-D-glucose <=> dTDP-4-oxo-L-rhamnose  (cytosol)
   Genes: 1587__SBML_DOT5SBML_DOT__peg_._1565

4. dTDP-6-deoxy-L-mannose:NADP+ 4-oxidoreductase (rxn02003_c), EC 1.1.1.133
   NADP + dTDP-rhamnose <=> NADPH + H+ + dTDP-4-oxo-L-rhamnose  (cytosol)
   Genes: 1587__SBML_DOT5SBML_DOT__peg_._1566 or 1587__SBML_DOT5SBML_DOT__peg_._1566

5. ATP:streptomycin 6-phosphotransferase (rxn01593_c), EC 2.7.1.72
   ATP + Streptomycin <=> ADP + Streptomycin 6-phosphate  (cytosol)
   Genes: 1587__SBML_DOT5SBML_DOT__peg_._2006 or 1587__SBML_DOT5SBML_DOT__peg_._2007

Genes: 1587__SBML_DOT5SBML_DOT__peg_._1565, 1587__SBML_DOT5SBML_DOT__peg_._1563, 1587__SBML_DOT5SBML_DOT__peg_._1564, 1587__SBML_DOT5SBML_DOT__peg_._2006, 1587__SBML_DOT5SBML_DOT__peg_._2007, 1587__SBML_DOT5SBML_DOT__peg_._1566